minNW_allOutput (diCenzo-GC/Tn-Core): Lipopolysaccharide biosynthesis
Organism: an organism or community that the file does not name
18 reactions.
The model file names no subsystems; reactions are grouped by the subsystem or pathway that their identifiers have in BiGG, VMH, KEGG or MetaCyc, so a group may be only a fragment of its pathway.

- HMA + UDP-N-acetylglucosamine -> ACP + UDP-3-O-(beta-hydroxymyristoyl)-N-acetylglucosamine in the cytosol. 3 Hydroxytetradecanoly acyl carrier protein UDP N acetyl (EC 2.3.1.129), no gene assigned.
- H2O + UDP-3-O-(beta-hydroxymyristoyl)-N-acetylglucosamine <-> Acetate + UDP-3-O-(beta-hydroxymyristoyl)-D-glucosamine in the cytosol. UDP-3-O-acetylglucosamine deacetylase (EC 3.5.1.108), no gene assigned.
- HMA + UDP-3-O-(beta-hydroxymyristoyl)-D-glucosamine -> H+ + ACP + UDP-2,3-bis(3-hydroxytetradecanoyl)glucosamine in the cytosol. UDP-3-O-(3-hydroxymyristoyl)glucosamine acyltransferase (EC 2.3.1.191), no gene assigned.
- Lipid X + UDP-2,3-bis(3-hydroxytetradecanoyl)glucosamine <-> UDP + Lipid A disaccharide in the cytosol. UDP-2,3-bis(3-hydroxytetradecanoyl)-beta-D-glucosamine:2,3-bis-(3- (EC 2.4.1.182), no gene assigned.
- ATP + Lipid A disaccharide <-> ADP + Lipid IV(A) in the cytosol. ATP:2,3,2',3'-tetrakis(3-hydroxytetradecanoyl)-D-glucosaminyl-beta- (EC 2.7.1.130), no gene assigned.
- CMP-KDO + Lipid IV(A) -> CMP + KDO-lipid IV(A) in the cytosol. 3-deoxy-D-manno-octulosonic acid transferase (EC 2.4.99.12), no gene assigned.
- CMP-KDO + KDO-lipid IV(A) -> CMP + kdo2-lipid iva in the cytosol. 3-deoxy-D-manno-octulosonic acid transferase (EC 2.4.99.13), no gene assigned.
- Dodecanoyl-ACP + kdo2-lipid iva -> ACP + Lauroyl-KDO2-lipid IV(A) in the cytosol. Endotoxin Synthesis (lauroyl transferase) (EC 2.3.1.-, 2.3.1.241), no gene assigned.
- Lauroyl-KDO2-lipid IV(A) + Myristoyl-ACP -> ACP + kdo2-lipid a in the cytosol. Endotoxin Synthesis (myristoyl transferase) (EC 2.3.1.-), no gene assigned.
- H2O + UDP-2,3-bis(3-hydroxytetradecanoyl)glucosamine -> UMP + Lipid X in the cytosol. UDP-2,3-bis(3-hydroxytetradecanoyl)glucosamine diphosphatase (EC 3.6.1.54), no gene assigned.
- H2O + Phosphoenolpyruvate + D-Arabinose5-phosphate -> H+ + Phosphate + 3-Deoxy-D-manno-octulosonate8-phosphate in the cytosol. 2-Dehydro-3-deoxy-D-octonate-8-phosphate (EC 2.5.1.55, 4.1.2.16), no gene assigned.
- H2O + 3-Deoxy-D-manno-octulosonate8-phosphate -> H+ + Phosphate + KDO in the cytosol. 3-Deoxy-D-manno-octulosonate-8-phosphate 8-phosphohydrolase (EC 3.1.3.45), no gene assigned.
- CTP + KDO -> PPi + CMP-KDO in the cytosol. CTP:3-deoxy-D-manno-octulosonate cytidylyltransferase (EC 2.7.7.38), no gene assigned.
- Sedoheptulose7-phosphate -> D-Glycero-D-manno-heptose7-phosphate in the cytosol. sedoheptulose 7-phosphate isomerase (EC 5.3.1.28), no gene assigned.
- ATP + D-Glycero-D-manno-heptose7-phosphate -> ADP + D-Glycero-D-manno-heptose1-7-bisphosphate in the cytosol. D-glycero-D-manno-heptose 7-phosphate kinase (EC 2.7.1.167), no gene assigned.
- H2O + D-Glycero-D-manno-heptose1-7-bisphosphate -> H+ + Phosphate + D-Glycero-D-manno-heptose1-phosphate in the cytosol. D-glycero-D-manno-heptose 1,7-bisphosphate phosphatase (EC 3.1.3.82), no gene assigned.
- ATP + D-Glycero-D-manno-heptose1-phosphate -> PPi + ADP-D-glycero-D-manno-heptose in the cytosol. D-glycero-D-manno-hepose 1-phosphate adenyltransferase (EC 2.7.7.70), no gene assigned.
- ADP-D-glycero-D-manno-heptose -> ADP-L-glycero-D-manno-heptose in the cytosol. ADP-D-glycero-D-manno-heptose 6-epimerase (EC 5.1.3.20), no gene assigned.